blankName (SysBioChalmers/Yarrowia_Multifactor): Exchange
Organism: Yarrowia lipolytica CLIB122
151 reactions and 1 gene.

1. raffinose invertase
   raffinose => melibiose + D-fructose  (extracellular)
   Genes: YALI0F05192g

Boundary reactions, extracellular, leaves the system: (1-3)-beta-D-glucan; (R)-lactate; (R)-mevalonate; (S)-lactate; 2-isopropylmalate; carbon dioxide; citrate; L-glycine; L-alanine; L-arabinitol; L-asparagine; L-aspartate; L-glutamate; L-lysine; L-serine; L-threonine; myo-inositol; palmitate; stearate; succinate; urea.

Boundary reactions, extracellular, closed by default: (R)-carnitine; (R)-pantothenate; (R,R)-2,3-butanediol; (S)-malate; 1-(sn-glycero-3-phospho)-1D-myo-inositol; 1-acylglycerophosphocholine; 2'-deoxyadenosine; 2'-deoxyguanosine; 2'-deoxyinosine; 2'-deoxyuridine; 2-oxoglutarate; 4-aminobenzoate; 5-aminolevulinate; 5-formyltetrahydrofolic acid; 7,8-diaminononanoate; 8-amino-7-oxononanoate; 9H-xanthine; acetaldehyde; acetate; adenine; adenosine 3',5'-bismonophosphate; adenosine; allantoate; allantoin; trehalose; alpha-D-glucosamine 6-phosphate; bicarbonate; biotin; choline; cytidine; cytosine; D-arabinose; D-fructose; D-galactose; D-galacturonate; D-glucitol; D-glucose; D-mannose; D-ribose; D-xylose; decanoate; deoxycytidine; dTTP; episterol; ergosterol; ethanol; ethanolamine; fecosterol; FMN; folate; formate; fumarate; gamma-aminobutyrate; glutathione disulfide; glutathione; glycolaldehyde; glyoxylate; guanine; guanosine; hexadecanal; hypoxanthine; inosine; iron; isoamyl acetate; isoamylol; L-arabinose; L-arginine; L-cysteine; L-glucitol; L-glutamine; L-histidine; L-homoserine; L-isoleucine; L-leucine; L-methionine; L-phenylalanine; L-proline; L-sorbose; L-tryptophan; L-tyrosine; L-valine; lanosterol; laurate; maltose; nicotinate; NMN; octanoate; ornithine; oxaloacetate; palmitoleate; pectin; potassium_K.H; putrescine; pyridoxine; pyruvate; riboflavin; S-adenosyl-L-methionine; S-methyl-L-methionine; sn-glycero-3-phosphocholine; sodium_Na.H; spermidine; spermine; sucrose; sulphite; taurine; TDP; thiamine; TMP; thymidine; uracil; uridine; xanthosine; xylitol; zymosterol; 14-demethyllanosterol; ergosta-5,7,22,24(28)-tetraen-3beta-ol; butyrate; hexanoate; oleate; myristate; raffinose; melibiose.

Boundary reactions, extracellular, both ways: ammonium; glycerol; H+_p+1; oxygen; phosphate; sulphate; H2O.